One subsystem of 434924.5 (emmamglass/Bacterial_Pathogens_GENRE_Database), a genome-scale metabolic model of Coxiella burnetii CbuK_Q154: 13 reactions and 5 genes.
The model file names no subsystems; reactions are grouped by the subsystem or pathway that their identifiers have in BiGG, VMH, KEGG or MetaCyc, so a group may be only a fragment of its pathway.
The model names genes by KEGG entries, such as cbc:CbuK_1262. These are probably homologs, not this organism's own genes.

reaction | equation | compartment | EC | gene rule | PMID
3-Hydroxyacyl-Coa Dehydrogenase (C8:0) | 3-Oxooctanoyl-CoA + NADH + H+ <=> (S)-Hydroxyoctanoyl-CoA + NAD | cytosol | 1.1.1.211, 1.1.1.35 | cbc:CbuK_1262 | -
Enoyl-Coa Hydratase (C8:0) | (S)-Hydroxyoctanoyl-CoA <=> H2O + (2E)-Octenoyl-CoA | cytosol | 4.2.1.17, 4.2.1.74 | cbc:CbuK_1262 or tmc:LMI_2021 | -
Enoyl-Coa Hydratase (C10:0) | (S)-Hydroxydecanoyl-CoA <=> H2O + (2E)-Decenoyl-CoA | cytosol | 4.2.1.17, 4.2.1.74 | cbc:CbuK_1262 or tmc:LMI_2021 | -
3-Hydroxyacyl-Coa Dehydrogenase (C12:0) | 3-Oxododecanoyl-CoA + NADH + H+ <=> (S)-3-Hydroxydodecanoyl-CoA + NAD | cytosol | 1.1.1.211, 1.1.1.35 | cbc:CbuK_1262 | -
Enoyl-Coa Hydratase (C12:0) | (S)-3-Hydroxydodecanoyl-CoA <=> H2O + (2E)-Dodecenoyl-CoA | cytosol | 4.2.1.17, 4.2.1.74 | cbc:CbuK_1262 or tmc:LMI_2021 | -
3-Hydroxyacyl-Coa Dehydrogenase (C14:0) | 3-Oxotetradecanoyl-CoA + NADH + H+ <=> (S)-3-Hydroxytetradecanoyl-CoA + NAD | cytosol | 1.1.1.211, 1.1.1.35 | cbc:CbuK_1262 | -
Enoyl-Coa Hydratase (C14:0) | (S)-3-Hydroxytetradecanoyl-CoA <=> H2O + (2E)-Tetradecenoyl-CoA | cytosol | 4.2.1.17, 4.2.1.74 | cbc:CbuK_1262 or tmc:LMI_2021 | -
3-Hydroxyacyl-Coa Dehydrogenase (C16:0) | 3-Oxopalmitoyl-CoA + NADH + H+ <=> (S)-3-Hydroxyhexadecanoyl-CoA + NAD | cytosol | 1.1.1.211, 1.1.1.35 | cbc:CbuK_1262 | -
Enoyl-Coa Hydratase (C16:0) | (S)-3-Hydroxyhexadecanoyl-CoA <=> H2O + (2E)-Hexadecenoyl-CoA | cytosol | 4.2.1.17, 4.2.1.74 | cbc:CbuK_1262 or tmc:LMI_2021 | -
Acetyl-Coa C-Acyltransferase, Putative / 3-Ketoacyl-Coa Thiolase, Putative | Acetyl-CoA + Butyryl-CoA <=> CoA + 3-Oxohexanoyl-CoA | cytosol | 2.3.1.16, 2.3.1.9 | cbg:CbuG_1031 or cbc:CbuK_1263 | -
3-Hydroxyacyl-Coa Dehydrogenase (C6:0) | 3-Oxohexanoyl-CoA + NADH + H+ <=> NAD + (S)-Hydroxyhexanoyl-CoA | cytosol | 1.1.1.211, 1.1.1.35 | cbc:CbuK_1262 | -
Enoyl-Coa Hydratase (C6:0) | (S)-Hydroxyhexanoyl-CoA <=> H2O + (2E)-Hexenoyl-CoA | cytosol | 4.2.1.-, 4.2.1.17, 4.2.1.74 | cbc:CbuK_1262 or tmc:LMI_2021 | -
Palmitoyl-Coa Deacylase | H2O + Palmitoyl-CoA => CoA + H+ + Palmitate | cytosol | 3.1.2.2, 3.1.2.22 | slw:BRW62_04675 | -

Subsystem: Fatty acid elongation